# Cardiolipin Biosynthesis CL(i-13:0/18:2(9Z,11Z)/a-15:0/i-20:0) (SMP0054988, PW055896)

Organism: Homo sapiens
Category: Disease

## Description
Cardiolipin (CL) is an important component of the inner mitochondrial membrane where it constitutes about 20% of the total lipid composition. It is essential for the optimal function of numerous enzymes that are involved in mitochondrial energy metabolism. (Wikipedia) Cardiolipin biosynthesis occurs mainly in the mitochondria, but there also exists an alternative synthesis route for CDP-diacylglycerol that takes place in the endoplasmic reticulum. This second route may supplement this pathway. All membrane-localized enzymes are coloured dark green in the image. First, dihydroxyacetone phosphate (or glycerone phosphate) from glycolysis is used by the cytosolic enzyme glycerol-3-phosphate dehydrogenase [NAD(+)] to synthesize sn-glycerol 3-phosphate. Second, the mitochondrial outer membrane enzyme glycerol-3-phosphate acyltransferase esterifies an acyl-group to the sn-1 position of sn-glycerol 3-phosphate to form 1-acyl-sn-glycerol 3-phosphate (lysophosphatidic acid or LPA). Third, the enzyme 1-acyl-sn-glycerol-3-phosphate acyltransferase converts LPA into phosphatidic acid (PA or 1,2-diacyl-sn-glycerol 3-phosphate) by esterifying an acyl-group to the sn-2 position of the glycerol backbone. PA is then transferred to the inner mitochondrial membrane to continue cardiolipin synthesis. Fourth, magnesium-dependent phosphatidate cytidylyltransferase catalyzes the conversion of PA into CDP-diacylglycerol. Fifth, CDP-diacylglycerol--glycerol-3-phosphate 3-phosphatidyltransferase synthesizes phosphatidylglycerophosphate (PGP). Sixth, phosphatidylglycerophosphatase and protein-tyrosine phosphatase dephosphorylates PGP to form phosphatidylglycerol (PG). Last, cardiolipin synthase catalyzes the synthesis of cardiolipin by transferring a phosphatidyl group from a second CDP-diacylglycerol to PG. It requires a divalent metal cation cofactor. Newly synthesized cardiolipins undergo remodeling, a process carried out by the enzyme tafazzin. A mutated tafazzin gene disrupts this post-synthetic remodeling and causes Barth syndrome (BTHS), an X-linked human disease (PMID: 16973164). BTHS patients seem to lack acyl specificity and consequently, many potential cardiolipin species can exist (PMID: 16226238).

## Reactions
1. NADH + Dihydroxyacetone phosphate + Hydrogen Ion => NAD + Glycerol 3-phosphate; catalysed by Glycerol-3-phosphate dehydrogenase [NAD(+)], cytoplasmic (GPD1)
2. Isotridecanoyl-CoA + Glycerol 3-phosphate => Coenzyme A + LPA(i-13:0/0:0); catalysed by Glycerol-3-phosphate acyltransferase 1, mitochondrial (GPAM)
3. LPA(i-13:0/0:0) + (9Z,11Z)-Octadecadienoyl-CoA => PA(i-13:0/18:2(9Z,11Z)) + Coenzyme A; catalysed by 1-acyl-sn-glycerol-3-phosphate acyltransferase epsilon (AGPAT5)
4. PA(i-13:0/18:2(9Z,11Z)) + Cytidine triphosphate => CDP-DG(i-13:0/18:2(9Z,11Z)) + Pyrophosphate; catalysed by Phosphatidate cytidylyltransferase 2 (CDS2); EC 2.7.7.41
5. CDP-DG(i-13:0/18:2(9Z,11Z)) + Glycerol 3-phosphate => Cytidine monophosphate + PGP(i-13:0/18:2(9Z,11Z)); catalysed by CDP-diacylglycerol--glycerol-3-phosphate 3-phosphatidyltransferase, mitochondrial (PGS1); EC 2.7.8.5
6. Water + PGP(i-13:0/18:2(9Z,11Z)) => PG(i-13:0/18:2(9Z,11Z)) + Phosphate; catalysed by Phosphatidylglycerophosphatase and protein-tyrosine phosphatase 1 (PTPMT1)
7. PG(i-13:0/18:2(9Z,11Z)) + CDP-DG(a-15:0/i-20:0) => Cytidine monophosphate + CL(i-13:0/18:2(9Z,11Z)/a-15:0/i-20:0); catalysed by Cardiolipin synthase (CRLS1)

## Linked pathways
Glycolysis via Dihydroxyacetone phosphate

## Proteins
Phosphatidate cytidylyltransferase 2 (CDS2, O95674); Cardiolipin synthase (CRLS1, Q9UJA2); CDP-diacylglycerol--glycerol-3-phosphate 3-phosphatidyltransferase, mitochondrial (PGS1, Q32NB8); Glycerol-3-phosphate acyltransferase 1, mitochondrial (GPAM, Q9HCL2); Glycerol-3-phosphate dehydrogenase [NAD(+)], cytoplasmic (GPD1, P21695); Phosphatidylglycerophosphatase and protein-tyrosine phosphatase 1 (PTPMT1, Q8WUK0); 1-acyl-sn-glycerol-3-phosphate acyltransferase epsilon (AGPAT5, Q9NUQ2)

## Metabolites
(9Z,11Z)-Octadecadienoyl-CoA; CDP-DG(a-15:0/i-20:0); CDP-DG(i-13:0/18:2(9Z,11Z)); CL(i-13:0/18:2(9Z,11Z)/a-15:0/i-20:0); Coenzyme A; Cytidine monophosphate; Cytidine triphosphate; Dihydroxyacetone phosphate; Glycerol 3-phosphate; Hydrogen Ion; Isotridecanoyl-CoA; LPA(i-13:0/0:0); NAD; NADH; PA(i-13:0/18:2(9Z,11Z)); PG(i-13:0/18:2(9Z,11Z)); PGP(i-13:0/18:2(9Z,11Z)); Phosphate; Pyrophosphate; Water

## References
PMID 16678169, PMID 21173190, PMID 22409430, PMID 18238778, PMID 16460752, PMID 24549054, PMID 7772607, PMID 14702039, PMID 17974005